AGORA2 Escherichia coli KTE7: Cell wall biosynthesis
Organism: Escherichia coli KTE7
39 reactions and 38 genes.

1. R07384
   CMP + 2 H+ + Plasmenylethanolamine <-> 1-Alkenyl-2-acylglycerol + CDP-ethanolamine(1-)  (cytosol)
   Genes: WP_000964131.1 or WAW_RS21660

2. Ethanolamine ammonia-lyase, EC 4.3.1.7
   Ethanolamine -> Acetaldehyde + Ammonium  (cytosol)
   Genes: WAW_RS08585 or (WAW_RS08590 or WP_000372316.1) or (WP_000423737.1 or WAW_RS16730)

3. Ethanolamine phosphorylase, EC 4.99.1.-
   Ethanolamine + phosphate -> (2-Aminoethyl)phosphonate + Hydrogen peroxide  (cytosol)
   Genes: WAW_RS03345

4. glucosamine-1-phosphate N-acetyltransferase, EC 2.3.1.157
   Acetyl-CoA + D-Glucosamine 1-phosphate -> N-Acetyl-D-glucosamine 1-phosphate + CoA + H+  (cytosol)
   Genes: 1169317.3.4987_5_4.peg

5. glutamine synthetase (uaaAgld), EC 6.3.1.2
   ATP + Ammonium + Undecaprenyl-diphospho-N-acetylmuramoyl-(N-acetylglucosamine)-L-alanyl-D-glutamyl-L-lysyl-D-alanyl-D-alanine -> ADP + H+ + phosphate + Undecaprenyl-diphospho-N-acetylmuramoyl-(N-acetylglucosamine)-L-alanyl-D-glutaminyl-L-lysyl-D-alanyl-D-alanine  (cytosol)
   Genes: WAW_RS00785

6. 3-hydroxybutyryl-CoA dehydrogenase, EC 1.1.1.157
   3-hydroxyadipyl-CoA + NAD+ -> 2 H+ + NADH + 3-Oxoadipyl-CoA  (cytosol)

7. Hexadecanoyl(palmitoyl)-glycerol-3-phosphate O-acyltransferase
   Glycerol 3-phosphate + fa6coa,Iso-C16:0 CoA Isohexadecanoyl-CoA <-> 1-hexadecanoyl-sn-glycerol 3-phosphate + CoA  (cytosol)
   Genes: (WP_001272796.1 or WAW_RS24640) or (WAW_RS16935 and WAW_RS04785)

8. phosphoglucosamine mutase, EC 5.4.2.10
   D-Glucosamine 1-phosphate <-> D-Glucosamine 6-phosphate  (cytosol)
   Genes: 1169317.3.4405_3.peg

9. Stearoyl-glycerol-3-phosphate O-acyltransferase
   Glycerol 3-phosphate + Stearoyl-CoA (n-C18:0CoA) -> 1-octadecanoyl-sn-glycerol 3-phosphate + CoA  (cytosol)
   Genes: (WAW_RS24640 or WP_001272796.1) or (WAW_RS16935 and WAW_RS04785)

10. Tetradecanoyl-CoA(myristoyl)-glycerol-3-phosphate O-acyltransferase
   Glycerol 3-phosphate + Tetradecanoyl-CoA (n-C14:0CoA) <-> 1-tetradecanoyl-sn-glycerol 3-phosphate + CoA  (cytosol)
   Genes: (WP_001272796.1 or WAW_RS24640) or (WAW_RS04785 and WAW_RS16935)

11. dTDP-4-amino-4,6-dideoxy-D-glucose transaminase, EC 2.6.1.59
   dTDP-4-dehydro-6-deoxy-alpha-D-glucose(2-) + L-glutamate -> 2-Oxoglutarate + dTDP-4-amino-4,6-dideoxy-D-galactose  (cytosol)
   Genes: WAW_RS01265

12. dTDP-4-amino-4,6-dideoxy-D-glucose acetyltransferase, EC 2.3.1.210
   Acetyl-CoA + dTDP-4-amino-4,6-dideoxy-D-galactose -> CoA + dTDP-4-acetamido-4,6-dideoxy-D-galactose + H+  (cytosol)
   Genes: WAW_RS01270

13. DTDP-4-Dehydrorhamnose 3, 5-Epimerase, EC 5.1.3.13
   dTDP-4-dehydro-6-deoxy-alpha-D-glucose(2-) -> dTDP-4-dehydro-6-deoxy-L-mannose(2-)  (cytosol)
   Genes: WAW_RS10940 or WP_000864172.1

14. myristoyl-lipoteichoic acid synthesis (n=24), linked, N-acetylglucosamine substituted, EC 2.7.8.-
   Myristoyllipoteichoic acid (n=24), linked, unsubstituted + 24 UDP-N-acetyl-alpha-D-glucosamine(2-) <-> 24 H+ + Myristoyllipoteichoic acid (n=24), linked, N-acetyl-D-glucosamine + 24 UDP  (cytosol)
   Genes: WAW_RS01300

15. palmitoyl-lipoteichoic acid synthesis (n=24), linked, N-acetylglucosamine substituted, EC 2.7.8.-
   Palmitoyllipoteichoic acid (n=24), linked, unsubstituted + 24 UDP-N-acetyl-alpha-D-glucosamine(2-) <-> 24 H+ + Palmitoyllipoteichoic acid (n=24), linked, N-acetyl-D-glucosamine + 24 UDP  (cytosol)
   Genes: WAW_RS01300

16. stearoyl-lipoteichoic acid synthesis (n=24), linked, N-acetylglucosamine substituted, EC 2.7.8.-
   Stearoyllipoteichoic acid (n=24), linked, unsubstituted + 24 UDP-N-acetyl-alpha-D-glucosamine(2-) <-> 24 H+ + Stearoyllipoteichoic acid (n=24), linked, N-acetyl-D-glucosamine + 24 UDP  (cytosol)
   Genes: WAW_RS01300

17. anteisopentadecanoyl-lipoteichoic acid synthesis (n=24), linked, N-acetylglucosamine substituted, EC 2.7.8.-
   Anteisopentadecanoyllipoteichoic acid (n=24), linked, unsubstituted + 24 UDP-N-acetyl-alpha-D-glucosamine(2-) <-> Anteisopentadecanoyllipoteichoic acid (n=24), linked, N-acetyl-D-glucosamine + 24 H+ + 24 UDP  (cytosol)
   Genes: WAW_RS01300

18. anteisoheptadecanoyl-lipoteichoic acid synthesis (n=24), linked, N-acetylglucosamine substituted, EC 2.7.8.-
   Anteisoheptadecanoyllipoteichoic acid (n=24), linked, unsubstituted + 24 UDP-N-acetyl-alpha-D-glucosamine(2-) <-> Anteisoheptadecanoyllipoteichoic acid (n=24), linked, N-acetyl-D-glucosamine + 24 H+ + 24 UDP  (cytosol)
   Genes: WAW_RS01300

19. isotetradecanoyl-lipoteichoic acid synthesis (n=24), linked, N-acetylglucosamine substituted, EC 2.7.8.-
   Isotetradecanoyllipoteichoic acid (n=24), linked, unsubstituted + 24 UDP-N-acetyl-alpha-D-glucosamine(2-) <-> 24 H+ + Isotetradecanoyllipoteichoic acid (n=24), linked, N-acetyl-D-glucosamine + 24 UDP  (cytosol)
   Genes: WAW_RS01300

20. isopentadecanoyl-lipoteichoic acid synthesis (n=24), linked, N-acetylglucosamine substituted, EC 2.7.8.-
   Isopentadecanoyllipoteichoic acid (n=24), linked, unsubstituted + 24 UDP-N-acetyl-alpha-D-glucosamine(2-) <-> 24 H+ + Isopentadecanoyllipoteichoic acid (n=24), linked, N-acetyl-D-glucosamine + 24 UDP  (cytosol)
   Genes: WAW_RS01300

21. isohexadecanoyl-lipoteichoic acid synthesis (n=24), linked, N-acetylglucosamine substituted, EC 2.7.8.-
   Isohexadecanoyllipoteichoic acid (n=24), linked, unsubstituted + 24 UDP-N-acetyl-alpha-D-glucosamine(2-) <-> 24 H+ + Isohexadecanoyllipoteichoic acid (n=24), linked, N-acetyl-D-glucosamine + 24 UDP  (cytosol)
   Genes: WAW_RS01300

22. isoheptadecanoyl-lipoteichoic acid synthesis (n=24), linked, N-acetylglucosamine substituted, EC 2.7.8.-
   Isoheptadecanoyllipoteichoic acid (n=24), linked, unsubstituted + 24 UDP-N-acetyl-alpha-D-glucosamine(2-) <-> 24 H+ + Isoheptadecanoyllipoteichoic acid (n=24), linked, N-acetyl-D-glucosamine + 24 UDP  (cytosol)
   Genes: WAW_RS01300

23. UDP-N-acetylenolpyruvoylglucosamine reductase, EC 1.1.1.158
   H+ + NADPH + UDP-N-acetyl-3-O-(1-carboxyvinyl)-D-glucosamine -> NADP+ + UDP-N-acetylmuramate  (cytosol)
   Genes: WAW_RS00255 or WP_001016654.1

24. UDP-N-acetylmuramoyl-L-alanine synthetase, EC 6.3.2.8
   L-alanine + ATP + UDP-N-acetylmuramate -> ADP + H+ + phosphate + UDP-N-acetylmuramoyl-L-alanine  (cytosol)
   Genes: WAW_RS21640 or (WP_000919226.1 or WP_000030923.1)

25. UDP-N-acetylmuramoyl-L-alanyl-D-glutamate synthetase, EC 6.3.2.9
   ATP + D-Glutamate + UDP-N-acetylmuramoyl-L-alanine -> ADP + H+ + phosphate + UDP-N-acetylmuramoyl-L-alanyl-D-glutamate  (cytosol)
   Genes: WAW_RS21655

26. UDP-N-acetylmuramoyl-L-alanyl-D-glutamate:L-lysine ligase
   ATP + L-lysine + UDP-N-acetylmuramoyl-L-alanyl-D-glutamate <-> ADP + H+ + phosphate + UDP-N-acetylmuramoyl-L-alanyl-alpha-D-glutamyl-L-lysine  (cytosol)
   Genes: WP_000192752.1 or WAW_RS05970

27. UDP-N-acetylmuramoyl-L-alanyl-D-glutamyl-meso-2,6-diaminopimelate synthetase, EC 6.3.2.13
   meso-2,6-Diaminoheptanedioate + ATP + UDP-N-acetylmuramoyl-L-alanyl-D-glutamate -> ADP + H+ + phosphate + UDP-N-acetylmuramoyl-L-alanyl-D-gamma-glutamyl-meso-2,6-diaminopimelate  (cytosol)
   Genes: WAW_RS21670

28. UDP-N-acetylmuramoyl-L-alanyl-D-glutamyl-meso-2,6-diaminopimeloyl-D-alanyl-D-alanine synthetase, EC 6.3.2.15
   D-Alanyl-D-alanine + ATP + UDP-N-acetylmuramoyl-L-alanyl-D-gamma-glutamyl-meso-2,6-diaminopimelate -> ADP + H+ + phosphate + UDP-N-acetylmuramoyl-L-alanyl-D-glutamyl-meso-2,6-diaminopimeloyl-D-alanyl-D-alanine  (cytosol)

29. phospho-N-acetylmuramoyl-pentapeptide-transferase (meso-2,6-diaminopimelate), EC 2.7.8.13
   Undecaprenyl phosphate + UDP-N-acetylmuramoyl-L-alanyl-D-glutamyl-meso-2,6-diaminopimeloyl-D-alanyl-D-alanine -> Undecaprenyl-diphospho-N-acetylmuramoyl-L-alanyl-D-glutamyl-meso-2,6-diaminopimeloyl-D-alanyl-D-alanine + UMP  (cytosol)
   Genes: WP_000964131.1 or WAW_RS21660

30. UDP-N-acetylglucosamine-N-acetylmuramyl-(pentapeptide)pyrophosphoryl-undecaprenol N-acetylglucosamine transferase, EC 2.4.1.227
   UDP-N-acetyl-alpha-D-glucosamine(2-) + Undecaprenyl-diphospho-N-acetylmuramoyl-L-alanyl-D-glutamyl-meso-2,6-diaminopimeloyl-D-alanyl-D-alanine -> H+ + Undecaprenyl-diphospho-N-acetylmuramoyl-(N-acetylglucosamine)-L-ala-D-glu-meso-2,6-diaminopimeloyl-D-ala-D-ala + UDP  (cytosol)
   Genes: WP_000016562.1 or WAW_RS21645

31. glutamine synthetase (uaagmda), EC 6.3.1.2
   ATP + Ammonium + Undecaprenyl-diphospho-N-acetylmuramoyl-(N-acetylglucosamine)-L-ala-D-glu-meso-2,6-diaminopimeloyl-D-ala-D-ala -> ADP + H+ + phosphate + Undecaprenyl-diphospho-N-acetylmuramoyl-(N-acetylglucosamine)-L-alanyl-D-glutaminyl-meso-2,6-diaminopimeloyl-D-alanyl-D-alanine  (cytosol)
   Genes: WAW_RS00785

32. Peptidoglycan subunit synthesis
   Peptidoglycan polymer (n-1 subunits) + H+ + Undecaprenyl-diphospho-N-acetylmuramoyl-(N-acetylglucosamine)-L-ala-D-glu-meso-2,6-diaminopimeloyl-D-ala-D-ala -> Peptidoglycan polymer (n subunits) + CO2 + Undecaprenyl diphosphate  (cytosol)
   Genes: WAW_RS03235 or WAW_RS21340

33. undecaprenyl-diphosphatase, EC 3.6.1.27
   H2O + Undecaprenyl diphosphate -> H+ + phosphate + Undecaprenyl phosphate  (cytosol)
   Genes: WAW_RS04795 or WP_000892317.1 or WP_001305111.1

34. UDP-N-acetylglucosamine:undecaprenylphosphate N-acetylglucosamine -1-phosphate transferase, EC 2.7.8.33
   UDP-N-acetyl-alpha-D-glucosamine(2-) + Undecaprenyl phosphate -> UMP + Undecaprenyl diphospho N-acetyl-glucosamine  (cytosol)
   Genes: WAW_RS01300

35. phospho-N-acetylmuramoyl-pentapeptide-transferase (gamma-glutamate), EC 2.7.8.13
   UDP-N-acetylmuramoyl-L-alanyl-gamma-D-glutamyl-L-lysyl-D-alanyl-D-alanine + Undecaprenyl phosphate -> Undecaprenyl-diphospho-N-acetylmuramoyl-L-alanyl-gamma-D-glutamyl-L-lysyl-D-alanyl-D-alanine + UMP  (cytosol)
   Genes: WP_000964131.1 or WAW_RS21660

36. UDP-N-acetylglucosamine-N-acetylmuramyl-(pentapeptide)pyrophosphoryl-undecaprenol N-acetylglucosamine transferase, EC 2.4.1.227
   Undecaprenyl-diphospho-N-acetylmuramoyl-L-alanyl-gamma-D-glutamyl-L-lysyl-D-alanyl-D-alanine + UDP-N-acetyl-alpha-D-glucosamine(2-) -> H+ + Undecaprenyl-diphospho-N-acetylmuramoyl-(N-acetylglucosamine)-L-alanyl-gamma-D-glutamyl-L-lysyl-D-alanyl-D-alanine + UDP  (cytosol)
   Genes: WP_000016562.1 or WAW_RS21645

37. glutamine synthetase (uaaGgla), EC 6.3.1.2
   ATP + Ammonium + Undecaprenyl-diphospho-N-acetylmuramoyl-(N-acetylglucosamine)-L-alanyl-gamma-D-glutamyl-L-lysyl-D-alanyl-D-alanine -> ADP + H+ + phosphate + Undecaprenyl-diphospho-N-acetylmuramoyl-(N-acetylglucosamine)-L-alanyl-D-isoglutaminyl-L-lysyl-D-alanyl-D-alanine  (cytosol)
   Genes: WAW_RS00785

38. Undecaprenyl diphosphate synthase, EC 2.5.1.31
   Farnesyl diphosphate + 8 Isopentenyl diphosphate -> 8 Diphosphate + Undecaprenyl diphosphate  (cytosol)
   Genes: WAW_RS21225

39. URFGTT, EC 2.1.1.-
   2-Octaprenyl-6-methoxy-1,4-benzoquinone + S-Adenosyl-L-methionine -> 2-Octaprenyl-3-methyl-6-methoxy-1,4-benzoquinone + S-Adenosyl-L-homocysteine + H+  (cytosol)
   Genes: 1169317.3.5104_13.peg